One subsystem of Path2Models BMID000000140711, a genome-scale metabolic model of Salmonella typhimurium (strain SL1344): 11 reactions and 14 genes.
The model assigns no subsystems; reactions are grouped by the KEGG pathway of their KEGG reaction, so a group may be only a fragment of its pathway. Arrows are two-way because the pipeline did not curate directions.

1. L-Phenylalanine:2-oxoglutarate aminotransferase, EC 2.6.1.1, 2.6.1.24, 2.6.1.42, 2.6.1.5, 2.6.1.57, 2.6.1.58, 2.6.1.60, 2.6.1.7, 2.6.1.9
   2-oxoglutarate + L-phenylalanine ⇌ keto-phenylpyruvate + L-glutamate  (intracellular)
   Genes: SL1344_4184 or SL1344_2050 or MetaCyc_GH9O_2512_MONOMER or MetaCyc_GH9O_5222_MONOMER

2. D-phenylalanine:acceptor oxidoreductase (deaminating), EC 1.4.99.1
   H2O + D-phenylalanine zwitterion + an oxidized electron acceptor ⇌ NH4(+) + keto-phenylpyruvate + AH2  (intracellular)
   Genes: SL1344_1731

3. L-phenylalanine:NAD+ oxidoreductase (deaminating), EC 1.4.1.20, 1.4.1.9
   H2O + NAD(+) + L-phenylalanine ⇌ H(+) + NADH(2-) + NH4(+) + keto-phenylpyruvate  (intracellular)
   Genes: SL1344_2050 or SL1344_4184

4. acetaldehyde:NAD+ oxidoreductase (CoA-acetylating), EC 1.2.1.10
   H(+) + NADH(2-) + acetyl-CoA(4-) ⇌ CoA + acetaldehyde + NAD(+)  (intracellular)
   Genes: SL1344_1680 or SL1344_2426 or MetaCyc_GH9O_1491_MONOMER

5. (S)-3-hydroxyacyl-CoA:NAD+ oxidoreductase, EC 1.1.1.157, 1.1.1.35
   H(+) + NADH(2-) + 3-oxoadipyl-CoA(5-) ⇌ 3-hydroxyadipyl-CoA + NAD(+)  (intracellular)
   Genes: SL1344_2357 or SL1344_3936

6. (3S)-3-hydroxyacyl-CoA hydro-lyase, EC 4.2.1.17
   H2O + 2,3-didehydroadipoyl-CoA ⇌ 3-hydroxyadipyl-CoA  (intracellular)
   Genes: SL1344_2357 or SL1344_3936

7. Phenylethylalcohol:NAD+ oxidoreductase, EC 1.1.1.1, 1.1.1.90
   H(+) + NADH(2-) + phenylacetaldehyde ⇌ 2-phenylethanol + NAD(+)  (intracellular)
   Genes: MetaCyc_GH9O_1491_MONOMER or MetaCyc_GH9O_1728_MONOMER or MetaCyc_GH9O_2684_MONOMER

8. L-Phenylalanine:oxygen oxidoreductase (deaminating), EC 1.4.3.2
   H2O + dioxygen + L-phenylalanine ⇌ NH4(+) + keto-phenylpyruvate + hydrogen peroxide  (intracellular)
   Genes: SL1344_2050 or SL1344_4184

9. L-phenylalanine:pyruvate aminotransferase, EC 2.6.1.58
   pyruvate + L-phenylalanine ⇌ keto-phenylpyruvate + L-alanine zwitterion  (intracellular)
   Genes: SL1344_2050 or SL1344_4184

10. L-Phenylalanine:oxygen 2-oxidoreductase (decarboxylating), EC 1.11.1.21, 1.11.1.7
   dioxygen + L-phenylalanine ⇌ CO(2) + 2-phenylacetamide  (intracellular)
   Genes: SL1344_4056

11. Succinyl-CoA:acetyl-CoA C-acyltransferase, EC 2.3.1.-, 2.3.1.16, 2.3.1.174
   CoA + 3-oxoadipyl-CoA(5-) ⇌ acetyl-CoA(4-) + succinyl-CoA(5-)  (intracellular)
   Genes: SL1344_2358

Genes: SL1344_4184, SL1344_2050, MetaCyc_GH9O_2512_MONOMER, MetaCyc_GH9O_5222_MONOMER, SL1344_1731, SL1344_4056, SL1344_2358, SL1344_1680, SL1344_2426, MetaCyc_GH9O_1491_MONOMER, SL1344_2357, SL1344_3936, MetaCyc_GH9O_1728_MONOMER, MetaCyc_GH9O_2684_MONOMER

Subsystem: Phenylalanine metabolism